Cardiolipin Biosynthesis CL(i-13:0/a-17:0/i-22:0/i-20:0) (SMP0056212, PW057130)

Organism: Homo sapiens
Category: Disease

Summary:
Cardiolipin (CL) is an important component of the inner mitochondrial membrane where it constitutes about 20% of the total lipid composition. It is essential for the optimal function of numerous enzymes that are involved in mitochondrial energy metabolism. (Wikipedia) Cardiolipin biosynthesis occurs mainly in the mitochondria, but there also exists an alternative synthesis route for CDP-diacylglycerol that takes place in the endoplasmic reticulum. This second route may supplement this pathway. All membrane-localized enzymes are coloured dark green in the image. First, dihydroxyacetone phosphate (or glycerone phosphate) from glycolysis is used by the cytosolic enzyme glycerol-3-phosphate dehydrogenase [NAD(+)] to synthesize sn-glycerol 3-phosphate. Second, the mitochondrial outer membrane enzyme glycerol-3-phosphate acyltransferase esterifies an acyl-group to the sn-1 position of sn-glycerol 3-phosphate to form 1-acyl-sn-glycerol 3-phosphate (lysophosphatidic acid or LPA). Third, the enzyme 1-acyl-sn-glycerol-3-phosphate acyltransferase converts LPA into phosphatidic acid (PA or 1,2-diacyl-sn-glycerol 3-phosphate) by esterifying an acyl-group to the sn-2 position of the glycerol backbone. PA is then transferred to the inner mitochondrial membrane to continue cardiolipin synthesis. Fourth, magnesium-dependent phosphatidate cytidylyltransferase catalyzes the conversion of PA into CDP-diacylglycerol. Fifth, CDP-diacylglycerol--glycerol-3-phosphate 3-phosphatidyltransferase synthesizes phosphatidylglycerophosphate (PGP). Sixth, phosphatidylglycerophosphatase and protein-tyrosine phosphatase dephosphorylates PGP to form phosphatidylglycerol (PG). Last, cardiolipin synthase catalyzes the synthesis of cardiolipin by transferring a phosphatidyl group from a second CDP-diacylglycerol to PG. It requires a divalent metal cation cofactor. Newly synthesized cardiolipins undergo remodeling, a process carried out by the enzyme tafazzin. A mutated tafazzin gene disrupts this post-synthetic remodeling and causes Barth syndrome (BTHS), an X-linked human disease (PMID: 16973164). BTHS patients seem to lack acyl specificity and consequently, many potential cardiolipin species can exist (PMID: 16226238).

Reactions:
1. NADH + Dihydroxyacetone phosphate + Hydrogen Ion => NAD + Glycerol 3-phosphate; catalysed by Glycerol-3-phosphate dehydrogenase [NAD(+)], cytoplasmic (GPD1)
2. Isotridecanoyl-CoA + Glycerol 3-phosphate => Coenzyme A + LPA(i-13:0/0:0); catalysed by Glycerol-3-phosphate acyltransferase 1, mitochondrial (GPAM)
3. Anteisoheptadecanoyl-CoA + LPA(i-13:0/0:0) => Coenzyme A + PA(i-13:0/a-17:0); catalysed by 1-acyl-sn-glycerol-3-phosphate acyltransferase epsilon (AGPAT5)
4. Cytidine triphosphate + PA(i-13:0/a-17:0) => CDP-DG(i-13:0/a-17:0) + Pyrophosphate; catalysed by Phosphatidate cytidylyltransferase 2 (CDS2); EC 2.7.7.41
5. CDP-DG(i-13:0/a-17:0) + Glycerol 3-phosphate => Cytidine monophosphate + PGP(i-13:0/a-17:0); catalysed by CDP-diacylglycerol--glycerol-3-phosphate 3-phosphatidyltransferase, mitochondrial (PGS1); EC 2.7.8.5
6. Water + PGP(i-13:0/a-17:0) => PG(i-13:0/a-17:0) + Phosphate; catalysed by Phosphatidylglycerophosphatase and protein-tyrosine phosphatase 1 (PTPMT1)
7. PG(i-13:0/a-17:0) + CDP-DG(i-22:0/i-20:0) => Cytidine monophosphate + CL(i-13:0/a-17:0/i-22:0/i-20:0); catalysed by Cardiolipin synthase (CRLS1)

Linked pathways:
Glycolysis via Dihydroxyacetone phosphate

Proteins:
Phosphatidate cytidylyltransferase 2 (CDS2, O95674); Cardiolipin synthase (CRLS1, Q9UJA2); CDP-diacylglycerol--glycerol-3-phosphate 3-phosphatidyltransferase, mitochondrial (PGS1, Q32NB8); Glycerol-3-phosphate acyltransferase 1, mitochondrial (GPAM, Q9HCL2); Glycerol-3-phosphate dehydrogenase [NAD(+)], cytoplasmic (GPD1, P21695); Phosphatidylglycerophosphatase and protein-tyrosine phosphatase 1 (PTPMT1, Q8WUK0); 1-acyl-sn-glycerol-3-phosphate acyltransferase epsilon (AGPAT5, Q9NUQ2)

Metabolites:
Anteisoheptadecanoyl-CoA; CDP-DG(i-13:0/a-17:0); CDP-DG(i-22:0/i-20:0); CL(i-13:0/a-17:0/i-22:0/i-20:0); Coenzyme A; Cytidine monophosphate; Cytidine triphosphate; Dihydroxyacetone phosphate; Glycerol 3-phosphate; Hydrogen Ion; Isotridecanoyl-CoA; LPA(i-13:0/0:0); NAD; NADH; PA(i-13:0/a-17:0); PG(i-13:0/a-17:0); PGP(i-13:0/a-17:0); Phosphate; Pyrophosphate; Water

References:
PMID 16678169, PMID 21173190, PMID 22409430, PMID 18238778, PMID 16460752, PMID 24549054, PMID 7772607, PMID 14702039, PMID 17974005